Glyoxylate and dicarboxylate metabolism in Nocardiopsis alba ATCC BAA-2165
Subsystem of KBase model GCF_000294515.1, a genome-scale metabolic model of Nocardiopsis alba ATCC BAA-2165. It holds 16 reactions and 23 genes.
The model file names no subsystems; reactions are grouped by the subsystem or pathway that their identifiers have in BiGG, VMH, KEGG or MetaCyc, so a group may be only a fragment of its pathway.

1. (3R)-3-Hydroxybutanoyl-CoA hydro-lyase (rxn02168_c0), EC 4.2.1.55
   (R)-3-Hydroxybutanoyl-CoA ⇌ H2O + Crotonyl-CoA  (cytosol)
   Genes: B005_RS02740

2. (R)-Glycerate:NAD+ oxidoreductase (rxn01280_c0), EC 1.1.1.60
   NAD + Glycerate ⇌ NADH + H+ + Tartronate semialdehyde  (cytosol)
   Genes: B005_RS16420

3. hydroxypyruvate aldose-ketose-isomerase (rxn01015_c0), EC 5.3.1.22
   Hydroxypyruvate ⇌ Tartronate semialdehyde  (cytosol)
   Genes: B005_RS16415

4. (R)-Glycerate:NADP+ oxidoreductase (rxn01281_c0), EC 1.1.1.60
   NADP + Glycerate ⇌ NADPH + H+ + Tartronate semialdehyde  (cytosol)
   Genes: B005_RS16420

5. isocitrate glyoxylate-lyase (succinate-forming) (rxn00336_c0), EC 4.1.3.1
   Isocitrate ⇌ Succinate + Glyoxalate  (cytosol)
   Genes: B005_RS18245

6. aldehyde dehydrogenase (glyoxylate, NAD) (rxn05734_c0)
   H2O + NAD + Glyoxalate ⇌ NADH + 2 H+ + Oxalate  (cytosol)
   Genes: B005_RS21945 and B005_RS02355 and B005_RS11195 and B005_RS00930 and B005_RS00925

7. glyoxylate carboxy-lyase (dimerizing; tartronate-semialdehyde-forming) (rxn00010_c0), EC 4.1.1.47
   2 Glyoxalate + H+ → CO2 + Tartronate semialdehyde  (cytosol)
   Genes: B005_RS16425

8. 4-hydroxy-2-oxoglutarate glyoxylate-lyase (pyruvate-forming) (rxn00328_c0), EC 4.1.3.16, 4.1.3.42
   4-Hydroxy-2-oxoglutarate ⇌ Pyruvate + Glyoxalate  (cytosol)
   Genes: B005_RS09640

9. hydrogen-peroxide:hydrogen-peroxide oxidoreductase (rxn00006_c0), EC 1.11.1.21, 1.11.1.6
   2 H2O2 → 2 H2O + O2  (cytosol)
   Genes: B005_RS00995 and B005_RS23160 and B005_RS18290

10. tartrate dehydrogenase (rxn04143_c0), EC 1.1.1.93
   NAD + Tartrate ⇌ NADH + H+ + Oxaloglycolate  (cytosol)
   Genes: B005_RS22790

11. meso-Tartaric acid:NAD+ oxidoreductase (rxn01847_c0), EC 1.1.1.93
   NAD + meso-Tartrate ⇌ NADH + H+ + Oxaloglycolate  (cytosol)
   Genes: B005_RS22790

12. 10-Formyltetrahydrofolate amidohydrolase (rxn00691_c0), EC 3.5.1.10
   H2O + 10-Formyltetrahydrofolate → Formate + H+ + Tetrahydrofolate  (cytosol)
   Genes: B005_RS14895

13. Formate:NAD+ oxidoreductase (rxn00371_c0), EC 1.17.1.9, 1.2.1.2
   NAD + Formate → NADH + CO2  (cytosol)
   Genes: B005_RS18850 or B005_RS23135 or B005_RS23140 or B005_RS16505

14. L-Glutamate:ferredoxin oxidoreductase (transaminating) (rxn12822_c0), EC 1.4.7.1
   2 L-Glutamate + 2 Oxidizedferredoxin ⇌ 2-Oxoglutarate + L-Glutamine + 2 H+ + 2 Reducedferredoxin  (cytosol)
   Genes: B005_RS07450

15. glycolaldehyde:NAD+ oxidoreductase (rxn00979_c0), EC 1.2.1.21
   H2O + NAD + Glycolaldehyde → NADH + 2 H+ + Glycolate  (cytosol)

16. Glycolate:oxygen 2-oxidoreductase (rxn00333_c0), EC 1.1.3.15
   O2 + Glycolate → H2O2 + Glyoxalate  (cytosol)
   Genes: B005_RS16220 and B005_RS21555